Path2Models BMID000000141408: Streptomycin biosynthesis
Organism: Thioalkalimicrobium cyclicum (strain DSM 14477 / JCM 11371 / ALM1)
6 reactions and 8 genes.
The model assigns no subsystems; reactions are grouped by the KEGG pathway of their KEGG reaction, so a group may be only a fragment of its pathway. Arrows are two-way because the pipeline did not curate directions.

reaction | equation | compartment | EC | gene rule | PMID
ATP:D-glucose 6-phosphotransferase | H(+) + beta-D-glucose 6-phosphate(2-) + ADP ⇌ ATP + D-glucopyranose | intracellular | 2.7.1.1, 2.7.1.2 | Thicy_1318 | -
1D-myo-Inositol 3-phosphate phosphohydrolase | H2O + 1D-myo-inositol 3-phosphate(2-) ⇌ myo-inositol + phosphate | intracellular | 3.1.3.25 | Thicy_0229 or Thicy_0486 | -
dTDP-6-deoxy-L-talose:NADP+ 4-oxidoreductase | H(+) + dTDP-4-dehydro-6-deoxy-L-mannose(2-) + NADPH ⇌ NADP(+) + dTDP-6-deoxy-beta-L-mannose | intracellular | 1.1.1.133, 1.1.1.134 | Thicy_0977 | -
dTDP-4-dehydro-6-deoxy-D-glucose 3,5-epimerase | dTDP-4-dehydro-6-deoxy-L-mannose(2-) ⇌ dTDP-4-dehydro-6-deoxy-alpha-D-glucose | intracellular | 5.1.3.13 | Thicy_0978 | -
dTDPglucose 4,6-hydro-lyase | H2O + dTDP-4-dehydro-6-deoxy-alpha-D-glucose ⇌ dTDP-alpha-D-glucose | intracellular | 4.2.1.46 | Thicy_0976 | -
alpha-D-Glucose 1-phosphate 1,6-phosphomutase | beta-D-glucose 6-phosphate(2-) ⇌ alpha-D-glucose 1-phosphate(2-) | intracellular | 5.4.2.2, 5.4.2.5 | Thicy_0054 or Thicy_0652 | -